85962.8 (emmamglass/PATHGENN): Valine, leucine and isoleucine biosynthesis
Organism: Helicobacter pylori 26695
7 reactions and 1 gene.
The model file names no subsystems; reactions are grouped by the subsystem or pathway that their identifiers have in BiGG, VMH, KEGG or MetaCyc, so a group may be only a fragment of its pathway.
Gene identifiers with a prefix, such as hpy:HP0330, appear to be sequence matches in KEGG and can belong to other species.

1. (R)-2,3-Dihydroxy-3-methylbutanoate:NADP+ oxidoreductase (isomerizing), EC 1.1.1.86
   (2S)-2-hydroxy-2-methyl-3-oxobutanoate + NADPH + H+ ⇌ (2R)-2,3-dihydroxy-3-methylbutanoate + NADP  (cytosol)
   Genes: hpy:HP0330

2. (S)-2-Acetolactate methylmutase, EC 1.1.1.86, 5.4.99.3
   (2S)-2-hydroxy-2-methyl-3-oxobutanoate ⇌ 2-Oxo-3-hydroxyisovalerate  (cytosol)
   Genes: hpy:HP0330

3. (R)-2,3-Dihydroxy-3-methylbutanoate:NADP+ oxidoreductase, EC 1.1.1.86
   NADP + 2,3-Dihydroxy-isovalerate ⇌ NADPH + H+ + 2-Oxo-3-hydroxyisovalerate  (cytosol)
   Genes: hpy:HP0330

4. (R)-2,3-Dihydroxy-3-methylpentanoate:NADP+ oxidoreductase, EC 1.1.1.86
   2,3-Dihydroxy-3-methylvalerate + NADP ⇌ NADPH + H+ + (R)-3-Hydroxy-3-methyl-2-oxopentanoate  (cytosol)
   Genes: hpy:HP0330

5. (S)-2-Aceto-2-hydroxybutanoate:NADP+ oxidoreductase (isomerizing), EC 1.1.1.86, 5.4.99.3
   2-Aceto-2-hydroxybutanoate ⇌ (R)-3-Hydroxy-3-methyl-2-oxopentanoate  (cytosol)
   Genes: hpy:HP0330

6. Pyruvate:2-Oxobutanoate Acetaldehydetransferase (Decarboxylating), EC 2.2.1.6
   Pyruvate + H+ + 2-Oxobutyrate ⇌ CO2 + 2-Aceto-2-hydroxybutanoate  (cytosol)

7. (R)-2,3-Dihydroxy-3-methylpentanoate hydro-lyase, EC 4.2.1.9
   2,3-Dihydroxy-3-methylvalerate → H2O + 3MOP  (cytosol)